Pathway: Novobiocin biosynthesis - Alicyclobacillus acidocaldarius subsp. acidocaldarius Tc-4-1
KEGG pathway aad00401
Organism: Alicyclobacillus acidocaldarius subsp. acidocaldarius Tc-4-1 (Prokaryotes > Bacteria > Bacilli > Alicyclobacillus)
Projected from a reference pathway through KEGG orthologs, so not all of it need apply to this organism.
Class: Metabolism > Biosynthesis of other secondary metabolites

## Reactions
  L-Tyrosine <=> 3-(4-Hydroxyphenyl)pyruvate. L-Tyrosine + 2-Oxoglutarate <=> 3-(4-Hydroxyphenyl)pyruvate + L-Glutamate (R00734, EC 2.6.1.1, 2.6.1.9). Catalysed by aspartate aminotransferase: aspB (TC41_3138); histidinol-phosphate aminotransferase: hisC (TC41_1966), hisC (TC41_0823).
  Prephenate => 3-(4-Hydroxyphenyl)pyruvate. Prephenate + NAD+ <=> 3-(4-Hydroxyphenyl)pyruvate + CO2 + NADH + H+ (R01728, EC 1.3.1.12). Catalysed by prephenate dehydrogenase: tyrA2 (TC41_1561).
